AGORA2 Enterococcus faecalis TX2141: Miscellaneous
Organism: Enterococcus faecalis TX2141
11 reactions and 18 genes.

1. Amide hydrolase
   Amide + H2O <-> R total + Ammonium  (cytosol)
   Genes: (HMPREF9495_RS13325 or HMPREF9495_RS15655) or (WP_002389236.1 or HMPREF9495_RS04820 or WP_002355428.1)

2. cyclic 2,3-diphosphoglycerate synthase
   2,3-bisphosphonato-D-glycerate(5-) + ATP + H+ <-> ADP + Cyclic 2,3-bisphospho-D-glycerate + phosphate  (cytosol)
   Genes: WP_002356052.1 or HMPREF9495_RS15985

3. D-Glyceraldehyde 3-phosphate phosphatase
   L-arginine + Glyceraldehyde 3-phosphate <-> H+ + L-N2-(2-Carboxyethyl)arginine + phosphate  (cytosol)
   Genes: HMPREF9495_RS15530 or HMPREF9495_RS11395 or WP_002409855.1 or WP_002400933.1

4. Carboxylic Acid Dissociation, EC 4.2.1.1
   CO2 + H2O <-> H+ + Bicarbonate  (cytosol)
   Genes: WP_002381850.1

5. alcohol:NAD+ oxidoreductase
   2-Hydroxymethylnaphthalene + NAD+ <-> 2-Naphthaldehyde + H+ + NADH  (cytosol)
   Genes: HMPREF9495_RS08960 or WP_002411266.1 or WP_002409953.1 or HMPREF9495_RS05425

6. alcohol:NAD+ oxidoreductase
   1-Hydroxymethylnaphthalene + NAD+ <-> 1-Naphthaldehyde + H+ + NADH  (cytosol)
   Genes: HMPREF9495_RS05425 or WP_002411266.1 or WP_002409953.1 or HMPREF9495_RS08960

7. primary_alcohol:NAD+ oxidoreductase
   Primary alcohol + NAD+ <-> Aldehyde + H+ + NADH  (cytosol)
   Genes: HMPREF9495_RS05425 or HMPREF9495_RS08960 or WP_002411266.1 or WP_002409953.1

8. [Acetyl-CoA carboxylase] phosphate phosphohydrolase
   [Acetyl-CoA carboxylase] phosphate + H2O <-> [Acetyl-CoA carboxylase] + H+ + phosphate  (cytosol)
   Genes: WP_002385238.1

9. Secondary_alcohol:NAD+ oxidoreductase
   Secondary alcohol + NAD+ <-> H+ + Ketone + NADH  (cytosol)
   Genes: HMPREF9495_RS08960 or WP_002411266.1 or WP_002409953.1 or HMPREF9495_RS05425

10. CTP:D-Tagatose 6-Phosphate 1-Phosphotransferase
   D-tagatofuranose 6-phosphate(2-) + CTP <-> D-tagatofuranose 1,6-bisphosphate(4-) + CDP + H+  (cytosol)
   Genes: HMPREF9495_RS07990

11. ITP:D-Tagatose 6-Phosphate 1-Phosphotransferase
   D-tagatofuranose 6-phosphate(2-) + ITP(3-) <-> D-tagatofuranose 1,6-bisphosphate(4-) + H+ + IDP(3-)  (cytosol)
   Genes: HMPREF9495_RS07990